Pathway: Biotin metabolism - Listeria monocytogenes EGD (serotype 1/2a)
KEGG pathway lmod00780
Organism: Listeria monocytogenes EGD (serotype 1/2a) (Prokaryotes > Bacteria > Bacilli > Listeria)
Genes are placed on KEGG's reference pathway by orthology. The organism may not use every step.
Class: Metabolism > Metabolism of cofactors and vitamins

Pimeloyl-ACP biosynthesis, BioC-BioH pathway, malonyl-ACP => pimeloyl-ACP (module M00572, partly present):
(1) Malonyl-[acyl-carrier protein] => Malonyl-[acp] methyl ester. Reaction R09543. No gene is listed for this step.
(2) Malonyl-[acp] methyl ester => 3-Ketoglutaryl-[acp] methyl ester. Malonyl-[acp] methyl ester + Malonyl-[acyl-carrier protein] <=> 3-Ketoglutaryl-[acp] methyl ester + CO2 + Acyl-carrier protein (R10115, EC 2.3.1.179). Catalysed by 3-oxoacyl-[acyl-carrier-protein] synthase II: LMON_2277.
(3) 3-Ketoglutaryl-[acp] methyl ester => 3-Hydroxyglutaryl-[acp] methyl ester. 3-Ketoglutaryl-[acp] methyl ester + NADPH + H+ <=> 3-Hydroxyglutaryl-[acp] methyl ester + NADP+ (R10116, EC 1.1.1.100). Catalysed by 3-oxoacyl-[acyl-carrier protein] reductase: fabG (LMON_1875).
(4) 3-Hydroxyglutaryl-[acp] methyl ester => Enoylglutaryl-[acp] methyl ester. 3-Hydroxyglutaryl-[acp] methyl ester <=> Enoylglutaryl-[acp] methyl ester + H2O (R10117, EC 4.2.1.59). Catalysed by 3-hydroxyacyl-[acyl-carrier-protein] dehydratase: fabZ (LMON_2537).
(5) Enoylglutaryl-[acp] methyl ester => Glutaryl-[acp] methyl ester. Enoylglutaryl-[acp] methyl ester + NADPH + H+ <=> Glutaryl-[acp] methyl ester + NADP+ (R10118, EC 1.3.1.10). Catalysed by enoyl-[acyl-carrier protein] reductase I: LMON_0977.
(6) Glutaryl-[acp] methyl ester => 3-Ketopimeloyl-[acp] methyl ester. Glutaryl-[acp] methyl ester + Malonyl-[acyl-carrier protein] <=> 3-Ketopimeloyl-[acp] methyl ester + CO2 + Acyl-carrier protein (R10119, EC 2.3.1.179). Catalysed by 3-oxoacyl-[acyl-carrier-protein] synthase II: LMON_2277.
(7) 3-Ketopimeloyl-[acp] methyl ester => 3-Hydroxypimeloyl-[acp] methyl ester. 3-Ketopimeloyl-[acp] methyl ester + NADPH + H+ <=> 3-Hydroxypimeloyl-[acp] methyl ester + NADP+ (R10120, EC 1.1.1.100). Catalysed by 3-oxoacyl-[acyl-carrier protein] reductase: fabG.
(8) 3-Hydroxypimeloyl-[acp] methyl ester => Enoylpimeloyl-[acp] methyl ester. 3-Hydroxypimeloyl-[acp] methyl ester <=> Enoylpimeloyl-[acp] methyl ester + H2O (R10121, EC 4.2.1.59). Catalysed by 3-hydroxyacyl-[acyl-carrier-protein] dehydratase: fabZ.
(9) Enoylpimeloyl-[acp] methyl ester => Pimeloyl-[acyl-carrier protein] methyl ester. Enoylpimeloyl-[acp] methyl ester + NADPH + H+ <=> Pimeloyl-[acyl-carrier protein] methyl ester + NADP+ (R10122, EC 1.3.1.10). Catalysed by enoyl-[acyl-carrier protein] reductase I: LMON_0977.
(10) Pimeloyl-[acyl-carrier protein] methyl ester => Pimeloyl-[acyl-carrier protein]. Reaction R09725. No gene is listed for this step.

Further reactions:
Biotin => Biotinyl-5'-AMP. ATP + Biotin <=> Diphosphate + Biotinyl-5'-AMP (R01074, EC 6.3.4.15). Catalysed by BirA family transcriptional regulator, biotin operon repressor / biotin---[acetyl-CoA-carboxylase] ligase: birA (LMON_1972).
Biotinyl-5'-AMP => Holo-[carboxylase]. Biotinyl-5'-AMP + Apo-[carboxylase] <=> AMP + Holo-[carboxylase] (R05145, EC 6.3.4.15). Catalysed by BirA family transcriptional regulator, biotin operon repressor / biotin---[acetyl-CoA-carboxylase] ligase: birA.
